Propanoate metabolism in an organism or community that the file does not name
Subsystem of bin17.fa_assembly.RAST.mdl (vicru93/Community-scale-metabolic-modelling-in-AD), a genome-scale metabolic model of an organism or community that the file does not name. It holds 5 reactions and 12 genes.
The model file names no subsystems; reactions are grouped by the subsystem or pathway that their identifiers have in BiGG, VMH, KEGG or MetaCyc, so a group may be only a fragment of its pathway.

- CoA + Propionyladenylate -> AMP + H+ + Propionyl-CoA in the cytosol. Propionyladenylate:CoA propionyltransferase (EC 6.2.1.1, 6.2.1.17), encoded by bin17.fa_assembly.RAST.CDS.255_mRNA and bin17.fa_assembly.RAST.CDS.255. KEGG R00926; MetaNetX MNXR138680.
- Phosphate + Propionyl-CoA <-> CoA + Propionyl phosphate in the cytosol. propanoyl-CoA:phosphate propanoyltransferase (EC 2.3.1.-, 2.3.1.8, 2.3.1.222), encoded by bin17.fa_assembly.RAST.CDS.1637_mRNA and bin17.fa_assembly.RAST.CDS.1637. Rhea 28049, 28047; KEGG R00921; MetaNetX MNXR102416.
- NADPH + H+ + 2-Oxopropanal <-> NADP + Acetol in the cytosol. aldose reductase (methylglyoxal) (EC 1.1.1.-), encoded by bin17.fa_assembly.RAST.CDS.2102_mRNA and bin17.fa_assembly.RAST.CDS.1989 and bin17.fa_assembly.RAST.CDS.2102 and bin17.fa_assembly.RAST.CDS.1989_mRNA. Rhea 27988, 27989; KEGG R02528; MetaNetX MNXR95788.
- NADH + H+ + Propanal <-> NAD + Optal in the cytosol. Propane-1,3-diol:NAD+ 1-oxidoreductase (EC 1.1.1.1, 1.1.1.202), encoded by bin17.fa_assembly.RAST.CDS.1311_mRNA and bin17.fa_assembly.RAST.CDS.1311. Rhea 50707; KEGG R02377; MetaNetX MNXR95727.
- CoA + 2-Oxobutyrate + 2 Oxidizedferredoxin -> CO2 + H+ + Propionyl-CoA + 2 Reducedferredoxin in the cytosol. 2-oxobutanoate:ferredoxin 2-oxidoreductase (CoA-propanoylating) (EC 1.2.7.2, 1.2.7.1), encoded by bin17.fa_assembly.RAST.CDS.1291_mRNA and bin17.fa_assembly.RAST.CDS.1291. KEGG R01199; MetaNetX MNXR106860.